One subsystem of allOutput (diCenzo-GC/S_meliloti_pSymA_swapping), a genome-scale metabolic model of an organism or community that the file does not name: 16 reactions and 31 genes.
The model file names no subsystems; reactions are grouped by the subsystem or pathway that their identifiers have in BiGG, VMH, KEGG or MetaCyc, so a group may be only a fragment of its pathway.

reaction | equation | compartment | EC | gene rule | PMID
1-(5-Phospho-D-ribosyl)-ATP:pyrophosphate phosphoribosyl-transferase | ATP + PRPP -> PPi + Phosphoribosyl-ATP | cytosol | 2.4.2.17 | Annotated_BL225C.CDS.7546 and Annotated_BL225C.CDS.7545 | -
Phosphoribosyl-ATP pyrophosphohydrolase | H2O + Phosphoribosyl-ATP -> PPi + Phosphoribosyl-AMP | cytosol | 3.6.1.31 | Annotated_BL225C.CDS.10292 and Annotated_BL225C.CDS.8188 | -
1-(5-phospho-D-ribosyl)-AMP 1,6-hydrolase | H2O + Phosphoribosyl-AMP <-> phosphoribosylformiminoaicar-phosphate | cytosol | 3.5.4.19 | Annotated_BL225C.CDS.10292 and Annotated_BL225C.CDS.8188 | -
N-(5'-Phospho-D-ribosylformimino)-5-amino-1- | phosphoribosylformiminoaicar-phosphate <-> phosphoribulosylformimino-AICAR-phosphate | cytosol | 5.3.1.16 | Annotated_BL225C.CDS.10294 | -
Imidazole-glycerol-3-phosphate synthase | L-Glutamine + phosphoribulosylformimino-AICAR-phosphate -> H+ + L-Glutamate + D-erythro-imidazol-glycerol-phosphate + AICAR | cytosol | 2.4.2.-, 4.1.3.-, 4.3.2.10 | Annotated_BL225C.CDS.10293 and Annotated_BL225C.CDS.10295 | -
N-Formyl-L-glutamate amidohydrolase | H2O + N-Formyl-L-glutamate <-> L-Glutamate + Formate | cytosol | 3.5.1.68 | Annotated_BL225C.CDS.12560 or (Annotated_BL225C.CDS.11237 or Annotated_BL225C.CDS.11222 or Annotated_BL225C.CDS.8848) | -
5-Amino-2-oxopentanoate:2-oxoglutarate aminotransferase | 2-Oxoglutarate + L-histidinol-phosphate <-> L-Glutamate + imidazole acetol-phosphate | cytosol | 2.6.1.9 | Annotated_BL225C.CDS.10175 and (Annotated_BL225C.CDS.7813 or Annotated_BL225C.CDS.9625 or Annotated_BL225C.CDS.11992) | -
D-erythro-1-(Imidazol-4-yl)glycerol 3-phosphate hydro-lyase | D-erythro-imidazol-glycerol-phosphate -> H2O + imidazole acetol-phosphate | cytosol | 4.2.1.19 | Annotated_BL225C.CDS.10297 | -
4-imidazolone-5-propanoate amidohydrolase | H2O + 4-Imidazolone-5-propanoate -> N-Formimino-L-glutamate | cytosol | 3.5.2.7 | Annotated_BL225C.CDS.12558 | -
N-Formimino-L-glutamate iminohydrolase | H2O + N-Formimino-L-glutamate <-> NH3 + N-Formyl-L-glutamate | cytosol | 3.5.3.13 | Annotated_BL225C.CDS.9662 | -
4,5-Dihydro-4-oxo-5-imidazolepropanoate hydro-lyase | 4-Imidazolone-5-propanoate <-> H2O + Urocanate | cytosol | 4.2.1.49 | Annotated_BL225C.CDS.12561 | -
L-Histidinol-phosphate phosphohydrolase | H2O + L-histidinol-phosphate -> H+ + Phosphate + L-Histidinol | cytosol | 3.1.3.15 | (Annotated_BL225C.CDS.11962 or Annotated_BL225C.CDS.9787) or (Annotated_BL225C.CDS.2863) | -
L-Histidinol:NAD+ oxidoreductase | NAD + L-Histidinol <-> NADH + H+ + L-Histidinal | cytosol | 1.1.1.23 | Annotated_BL225C.CDS.11986 or Annotated_BL225C.CDS.7360 | -
L-Histidinal:NAD+ oxidoreductase | NAD + H2O + L-Histidinal -> NADH + 2 H+ + L-Histidine | cytosol | 1.1.1.23 | Annotated_BL225C.CDS.11986 or Annotated_BL225C.CDS.7360 | -
L-Histidine ammonia-lyase | L-Histidine -> NH3 + Urocanate | cytosol | 4.3.1.3 | Annotated_BL225C.CDS.12559 or Annotated_BL225C.CDS.9666 or Annotated_BL225C.CDS.12041 | -
Imidazole acetaldehyde:NAD+ oxidoreductase | NAD + H2O + Imidazole acetaldehyde -> NADH + 2 H+ + 4-Imidazoleacetate | cytosol | 1.2.1.3 | (Annotated_BL225C.CDS.11514 or Annotated_BL225C.CDS.11056) or (Annotated_BL225C.CDS.4108 or Annotated_BL225C.CDS.4109) | -

Genes: Annotated_BL225C.CDS.12560, Annotated_BL225C.CDS.11237, Annotated_BL225C.CDS.11222, Annotated_BL225C.CDS.8848, Annotated_BL225C.CDS.7546, Annotated_BL225C.CDS.7545, Annotated_BL225C.CDS.11986, Annotated_BL225C.CDS.7360, Annotated_BL225C.CDS.12559, Annotated_BL225C.CDS.9666, Annotated_BL225C.CDS.12041, Annotated_BL225C.CDS.9662, Annotated_BL225C.CDS.12558, Annotated_BL225C.CDS.12561, Annotated_BL225C.CDS.11962, Annotated_BL225C.CDS.9787, Annotated_BL225C.CDS.2863, Annotated_BL225C.CDS.10175, Annotated_BL225C.CDS.7813, Annotated_BL225C.CDS.9625, Annotated_BL225C.CDS.11992, Annotated_BL225C.CDS.10297, Annotated_BL225C.CDS.10292, Annotated_BL225C.CDS.8188, Annotated_BL225C.CDS.11514, Annotated_BL225C.CDS.11056, Annotated_BL225C.CDS.4108, Annotated_BL225C.CDS.4109, Annotated_BL225C.CDS.10293, Annotated_BL225C.CDS.10295, Annotated_BL225C.CDS.10294

Subsystem: Histidine metabolism